Pathway: Sulfur relay system - Prochlorococcus marinus MIT 9515
KEGG pathway pmc04122
Organism: Prochlorococcus marinus MIT 9515 (Prokaryotes > Bacteria > Cyanobacteriota > Prochlorococcus)
Genes are placed on KEGG's reference pathway by orthology. The organism may not use every step.
Class: Genetic Information Processing > Folding, sorting and degradation

Interactions and regulation (reference wiring, genes placed by orthology):
- P9515_01991 [iscS]/P9515_09691 [iscS] activates thiF.

Genes:
- P9515_01991: NifS-like aminotransferase class-V [K04487; EC 2.8.1.7]
- P9515_09691: possible cysteine desulfurase (class-V aminotransferase family) [K04487; EC 2.8.1.7]
- trmU (P9515_14521): tRNA (5-methylaminomethyl-2-thiouridylate)-methyltransferase [K00566; EC 2.8.1.13]
- thiF (P9515_17561): molybdopterin biosynthesis protein [K21147; EC 2.7.7.80, 2.7.7.-, 2.8.1.11, 2.8.1.-]
- thiS (P9515_14361): DUF170 [K03154]
